lane122s000529_megahit (franciscozorrilla/soil_auxo): Reactions with no subsystem
Organism: an organism or community that the file does not name
5 reactions and 2 genes.

1. Flavodoxin reductase (NADPH) (FLDR), EC 1.19.1.1
   Flavodoxin (oxidized) - obsolete + H+ + NADPH -> Flavodoxin (reduced) - obsolete + NADP+  (cytosol)
   Genes: k141_192_flag_1_multi_10_0000_len_43424_44
   KEGG R11485; MetaNetX MNXR99598

2. 2--hydroxyphenylacetate hydroxylase (HPHACA)
   2-Hydroxyphenylacetate + H+ + NADH + O2 -> H2O + Homogentisate + NAD+  (cytosol)

3. MTAM_1
   5-Formyltetrahydrofolate + H+ <-> H2O + 5,10-Methenyltetrahydrofolate  (cytosol)

4. NADH oxidase (NOX), EC 1.6.3.1, 1.6.3.3
   H+ + NADH + O2 -> Hydrogen peroxide + NAD+  (cytosol)
   Genes: k141_613_flag_1_multi_7_0000_len_4596_4
   Rhea 11264, 11265; KEGG R07171; MetaNetX MNXR102010

5. Biomass reaction (Growth)
   0.000223 10-Formyltetrahydrofolate + 0.513689 L-Alanine + 0.000223 S-Adenosyl-L-methionine + 0.295792 L-Arginine + 0.241055 L-Asparagine + 0.241055 L-Aspartate + 54.1248 ATP + 0.005205 Calcium + 0.005205 Chloride + 0.000576 CoA + 0.0001 Co2+ + 0.133508 CTP + 0.000709 Copper + 0.09158 L-Cysteine + 0.026166 DATP + 0.027017 DCTP + 0.027017 DGTP + 0.026166 DTTP + 0.000223 FAD + 0.006715 Fe2+ + 0.007808 Iron (Fe3+) + 0.26316 L-Glutamine + 0.26316 L-Glutamate + 0.612638 Glycine + 0.215096 GTP + 48.6015 H2O + 0.094738 L-Histidine + 0.290529 L-Isoleucine + 0.195193 Potassium + 0.450531 L-Leucine + 0.343161 L-Lysine + 0.153686 L-Methionine + 0.008675 Magnesium + 0.000223 5,10-Methylenetetrahydrofolate + 0.000691 Manganese + 0.0001 Menaquinol 8 + 0.001831 NAD+ + 0.000447 NADP+ + 0.185265 L-Phenylalanine + 0.221055 L-Proline + 0.000223 Pyridoxal 5'-phosphate + 0.000223 Riboflavin C17H20N4O6 + 0.215792 L-Serine + 0.004338 Sulfate + 0.000223 5,6,7,8-Tetrahydrofolate + 0.000223 Thiamine diphosphate + 0.253687 L-Threonine + 0.056843 L-Tryptophan + 0.137896 L-Tyrosine + 0.1 Undecaprenyl-diphospho-N-acetylmuramoyl-(N-acetylglucosamine)-L-ala-D-glu-meso-2,6-diaminopimeloyl-D-ala-D-ala + 0.144104 UTP + 0.423162 L-Valine + 0.000341 Zinc -> 53.95 ADP + 53.95 H+ + 53.9457 Phosphate + 0.773903 Diphosphate  (cytosol)

Genes: k141_192_flag_1_multi_10_0000_len_43424_44, k141_613_flag_1_multi_7_0000_len_4596_4